L-tryptophan degradation V (side chain pathway) in an organism or community that the file does not name
Subsystem of MAGs_co_1157 (ParkinsonLab/ChickenGIT_modeling), a genome-scale metabolic model of an organism or community that the file does not name. It holds 30 reactions and 5 genes.

reaction | equation | compartment | EC | gene rule | PMID
Acetaldehyde:NAD+ oxidoreductase | H2O + NAD + Acetaldehyde → 2 H+ + NADH + Acetate | cytosol | 1.2.1.5 | MAGs_co_1157_fna6_9766_11169 | -
Acetaldehyde:NADP+ oxidoreductase | H2O + NADP + Acetaldehyde → 2 H+ + NADPH + Acetate | cytosol | 1.2.1.5 | MAGs_co_1157_fna6_9766_11169 | -
3-aminopropanal:NAD+ oxidoreductase | 2 H+ + NADH + beta-Alanine ⇌ H2O + NAD + 3-Aminopropanal | cytosol | 1.2.1.5 | MAGs_co_1157_fna6_9766_11169 | -
Glycerol:NAD+ oxidoreductase | NAD + Glycerol ⇌ H+ + NADH + D-Glyceraldehyde | cytosol | 1.1.1.21, 1.1.1.139 | MAGs_co_1157_fna35_1146_355 | -
Phenylacetaldehyde:NAD+ oxidoreductase | H2O + NAD + alpha-Tolualdehyde ⇌ H+ + NADH + PACT | cytosol | 1.2.1.39 | MAGs_co_1157_fna1_36873_38270 or MAGs_co_1157_fna6_9760_11157 | -
Aldehyde:NADP+ oxidoreductase | H2O + NADP + alpha-Tolualdehyde ⇌ H+ + NADPH + PACT | cytosol | 1.2.1.5 | MAGs_co_1157_fna6_9766_11169 | -
4-Hydroxyphenylacetaldehyde:NAD+ oxidoreductase | H2O + NAD + 4-Hydroxyphenylacetaldehyde ⇌ 2 H+ + NADH + 4-Hydroxyphenylacetate | cytosol | 1.2.1.29 | MAGs_co_1157_fna1_36903_38264 or MAGs_co_1157_fna6_9766_11169 | -
4-Hydroxyphenylacetaldehyde:NADP+ oxidoreductase | H2O + NADP + 4-Hydroxyphenylacetaldehyde ⇌ 2 H+ + NADPH + 4-Hydroxyphenylacetate | cytosol | 1.2.1.5 | MAGs_co_1157_fna6_9766_11169 | -
3,4-Dihydroxyphenylacetaldehyde:NAD+ oxidoreductase | H2O + NAD + Protocatechuatealdehyde ⇌ 2 H+ + NADH + Homoprotocatechuate | cytosol | 1.2.1.29 | MAGs_co_1157_fna1_36903_38264 or MAGs_co_1157_fna6_9766_11169 | -
3,4-Dihydroxyphenylacetaldehyde:NADP+ oxidoreductase | H2O + NADP + Protocatechuatealdehyde ⇌ 2 H+ + NADPH + Homoprotocatechuate | cytosol | 1.2.1.5 | MAGs_co_1157_fna6_9766_11169 | -
3,4-Dihydroxymandelaldehyde:NAD+ oxidoreductase | H2O + NAD + 3,4-Dihydroxymandelaldehyde ⇌ 2 H+ + NADH + Dihydroxymandelic acid | cytosol | 1.2.1.5 | MAGs_co_1157_fna6_9766_11169 | -
3,4-Dihydroxymandelaldehyde:NADP+ oxidoreductase | H2O + NADP + 3,4-Dihydroxymandelaldehyde ⇌ 2 H+ + NADPH + Dihydroxymandelic acid | cytosol | 1.2.1.5 | MAGs_co_1157_fna6_9766_11169 | -
3-Methoxy-4-hydroxyphenylacetaldehyde:NAD+ oxidoreductase | H2O + NAD + 3-Methoxy-4-hydroxyphenylacetaldehyde ⇌ 2 H+ + NADH + Homovanillate | cytosol | 1.2.1.5 | MAGs_co_1157_fna6_9766_11169 | -
3-Methoxy-4-hydroxyphenylacetaldehyde:NADP+ oxidoreductase | H2O + NADP + 3-Methoxy-4-hydroxyphenylacetaldehyde ⇌ 2 H+ + NADPH + Homovanillate | cytosol | 1.2.1.5 | MAGs_co_1157_fna6_9766_11169 | -
3-Methoxy-4-hydroxyphenylglycolaldehyde:NAD+ oxidoreductase | H2O + NAD + 3-Methoxy-4-hydroxyphenylglycolaldehyde ⇌ 2 H+ + NADH + Vanillylmandelic acid | cytosol | 1.2.1.5 | MAGs_co_1157_fna6_9766_11169 | -
3-Methoxy-4-hydroxyphenylglycolaldehyde:NADP+ oxidoreductase | H2O + NADP + 3-Methoxy-4-hydroxyphenylglycolaldehyde ⇌ 2 H+ + NADPH + Vanillylmandelic acid | cytosol | 1.2.1.5 | MAGs_co_1157_fna6_9766_11169 | -
3-Methylimidazole acetaldehyde:NAD+ oxidoreductase | H2O + NAD + Methylimidazoleacetaldehyde ⇌ 2 H+ + NADH + Methylimidazoleacetate | cytosol | 1.2.1.5 | MAGs_co_1157_fna6_9766_11169 | -
Chloral:NAD(P)+ oxidoreductase | NAD + Chloral hydrate → 2 H+ + NADH + Trichloroacetate | cytosol | 1.2.1.5 | MAGs_co_1157_fna6_9766_11169 | -
aldehyde dehydrogenase [NAD(P)+] | H2O + NAD + Butanal → 2 H+ + NADH + Butyrate | cytosol | 1.2.1.5 | MAGs_co_1157_fna6_9766_11169 | -
aldehyde dehydrogenase (indole-3-acetaldehyde, NADP), mitochondrial | H2O + NADP + Indoleacetaldehyde ⇌ 2 H+ + NADPH + Indoleacetate | cytosol | 1.2.1.5 | MAGs_co_1157_fna6_9766_11169 | -
aldehyde dehydrogenase [NAD(P)+] | H2O + NAD + Decanal ⇌ 2 H+ + NADH + Decanoate | cytosol | 1.2.1.5 | MAGs_co_1157_fna6_9766_11169 | -
aldehyde dehydrogenase [NAD(P)+] | H2O + NAD + Dodecanal ⇌ 2 H+ + NADH + ddca | cytosol | 1.2.1.5 | MAGs_co_1157_fna6_9766_11169 | -
aldehyde dehydrogenase [NAD(P)+] | H2O + NAD + tetradecanal ⇌ 2 H+ + NADH + Myristic acid | cytosol | 1.2.1.5 | MAGs_co_1157_fna6_9766_11169 | -
aldehyde dehydrogenase [NAD(P)+] | H2O + NAD + pentanal ⇌ 2 H+ + NADH + Valerate | cytosol | 1.2.1.5 | MAGs_co_1157_fna6_9766_11169 | -
aldehyde dehydrogenase [NAD(P)+] | H2O + NAD + hexanal ⇌ 2 H+ + NADH + Hexanoate | cytosol | 1.2.1.5 | MAGs_co_1157_fna6_9766_11169 | -
aldehyde dehydrogenase [NAD(P)+] | H2O + NAD + Heptanal ⇌ 2 H+ + NADH + HPA | cytosol | 1.2.1.5 | MAGs_co_1157_fna6_9766_11169 | -
aldehyde dehydrogenase [NAD(P)+] | H2O + NAD + nonanal ⇌ 2 H+ + NADH + Nonanoate | cytosol | 1.2.1.5 | MAGs_co_1157_fna6_9766_11169 | -
carboxyphosphamide:NAD+ oxidoreductase | H2O + NAD + Aldophosphamide ⇌ 2 H+ + NADH + Carboxyphosphamide | cytosol | 1.2.1.5 | MAGs_co_1157_fna6_9766_11169 | -
carboxyphosphamide:NADP+ oxidoreductase | H2O + NADP + Aldophosphamide ⇌ 2 H+ + NADPH + Carboxyphosphamide | cytosol | 1.2.1.5 | MAGs_co_1157_fna6_9766_11169 | -
3-carbamoyl-2-phenylpropionaldehyde:NAD+ oxidoreductase | H2O + NAD + 3-Carbamoyl-2-phenylpropionaldehyde ⇌ 2 H+ + NADH + 3-Carbamoyl-2-phenylpropionic acid | cytosol | 1.2.1.5 | MAGs_co_1157_fna6_9766_11169 | -